ec042 (PaulineGHG/aucomana): N-acetylneuraminate and N-acetylmannosamine degradation I
Organism: an organism or community that the file does not name
3 reactions and 4 genes.

1. N-acetylneuraminate lyase
   N-acetylneuraminate ⇌ pyruvate + N-Acetyl-D-mannosamine  (cytosol)
   Genes: EC042_3509 and EC042_4655

2. putative N-acetylmannosamine kinase
   N-Acetyl-D-mannosamine + ATP → H+ + N-acetyl-D-mannosamine 6-phosphate + ADP  (cytosol)
   Genes: EC042_3506

3. N-acetyl-D-mannosamine-6-phosphate epimerase
   N-acetyl-D-mannosamine 6-phosphate ⇌ N-acetyl-D-glucosamine 6-phosphate  (cytosol)
   Genes: EC042_3507

Genes: EC042_3509, EC042_4655, EC042_3507, EC042_3506